superpathway of chorismate metabolism in Prevotella sp. CAG:732
Subsystem of 1262934.0 (lanl/friendlyNets), a genome-scale metabolic model of Prevotella sp. CAG:732. It holds 4 reactions and 3 genes.
The model file names no subsystems; reactions are grouped by the subsystem or pathway that their identifiers have in BiGG, VMH, KEGG or MetaCyc, so a group may be only a fragment of its pathway.

1. 1,4-dihydroxy-2-naphthoate octaprenyltransferase, EC 2.5.1.74
   1-4-Dihydroxy-2-naphthoate + Farnesylfarnesylgeraniol => 2-Demethylmenaquinol 8 + CO2 + PPi  (cytosol)
   Genes: CDD17046.1

2. S-adenosylmethione:2-demthylmenaquinole methyltransferase (menaquinone 8), EC 2.1.1.163
   S-Adenosyl-L-methionine + 2-Demethylmenaquinol 8 <=> Menaquinol 8 + S-Adenosyl-homocysteine + H+  (cytosol)
   Genes: CDD17257.1

3. GTP 7,8-8,9-dihydrolase, EC 3.5.4.16
   H2O + GTP => Formate + H+ + 7,8-Dihydroneopterin 3'-triphosphate  (cytosol)
   Genes: CDD19504.1

4. 5-demethylubiquinone-8 methyltransferase, EC 2.1.1.64
   S-Adenosyl-L-methionine + 2-Octaprenyl-3-methyl-5-hydroxy-6-methoxy-1,4-benzoquinone => S-Adenosyl-homocysteine + H+ + Ubiquinol-8  (cytosol)